NAD biosynthesis from 2-amino-3-carboxymuconate semialdehyde in Ectocarpus
Subsystem of phaeogem Ectocarpus sp2 MALE, a genome-scale metabolic model of Ectocarpus. It holds 4 reactions and 5 genes.

1. rxn02989
   2-amino-3-carboxymuconate-6-semialdehyde => quinolinate + H2O + H+  (cytosol)

2. Nicotinate-nucleotide:pyrophosphate phosphoribosyltransferase
   5-phospho-α-D-ribose 1-diphosphate + quinolinate + 2 H+ => β-nicotinate D-ribonucleotide + diphosphate + CO2  (cytosol)
   Genes: (Ecto_sp2_M_contig5391_11950_1) or (Ecto_sp2_M_contig2374_6620_1)

3. ATP:nicotinamide-nucleotide adenylyltransferase
   β-nicotinate D-ribonucleotide + ATP + H+ => nicotinate adenine dinucleotide + diphosphate  (cytosol)
   Genes: (Ecto_sp2_M_contig1942_5273_1) or (Ecto_sp2_M_contig852_15530_1)

4. Deamido-NAD+:L-glutamine amido-ligase (AMP-forming)
   ATP + nicotinate adenine dinucleotide + L-glutamine + H2O => H+ + L-glutamate + AMP + diphosphate + NAD+  (cytosol)
   Genes: Ecto_sp2_M_contig233_6509_1

Genes: Ecto_sp2_M_contig233_6509_1, Ecto_sp2_M_contig1942_5273_1, Ecto_sp2_M_contig852_15530_1, Ecto_sp2_M_contig5391_11950_1, Ecto_sp2_M_contig2374_6620_1